AGORA2 Bacteroides xylanisolvens CL03T12C04: Vitamin B12 metabolism
Organism: Bacteroides xylanisolvens CL03T12C04
26 reactions and 18 genes.

- ATP + Cobinamide + proton <-> Adenosyl cobinamide + triphosphate(5-) in the cytosol. Cobinamide adenyltransferase (EC 2.5.1.17), no gene assigned. MetaNetX MNXR81868.
- Adenosyl cobinamide + ATP -> Adenosyl cobinamide phosphate + ADP + proton in the cytosol. Adenosyl cobinamide kinase (EC 2.7.1.156), encoded by HMPREF1074_RS06340 or HMPREF1074_RS17250. MetaNetX MNXR81559.
- Adenosyl cobinamide phosphate + GTP + proton -> Adenosine-GDP-cobinamide + Diphosphate in the cytosol. Adenosyl cobinamide phosphate guanyltransferase (EC 2.7.1.156), encoded by 997892.3.3523_35.peg. MetaNetX MNXR356.
- Adenosine-GDP-cobinamide + N1-(alpha-D-ribosyl)-5,6-dimethylbenzimidazole -> Adenosylcobalamin + GMP + proton in the cytosol. Adenosylcobalamin 5-phosphate synthase (EC 3.1.3.73), encoded by 997892.3.3525_37.peg. MetaNetX MNXR81563.
- Adenosyl cobinamide + GTP -> Adenosyl cobinamide phosphate + GDP + proton in the cytosol. Adenosyl cobinamide kinase (GTP) (EC 2.7.1.156), encoded by HMPREF1074_RS06340 or HMPREF1074_RS17250. MetaNetX MNXR85460.
- S-Adenosyl-L-methionine + cobalt-precorrin 3 -> S-Adenosyl-L-homocysteine + cobalt-precorrin 4 in the cytosol. precorrin-3B C17-methyltransferase (EC 2.1.1.131), encoded by 997892.3.3533_9_24.peg or 997892.3.3538_9.peg. MetaNetX MNXR68567.
- S-Adenosyl-L-methionine + Cobalt-precorrin-5b -> S-Adenosyl-L-homocysteine + cobalt-precorrin 6 in the cytosol. Precorrin-5 C1-methyltransferase, step 2, encoded by 997892.3.3539_15_13.peg. MetaNetX MNXR71638.
- cobalt-precorrin 6 + proton + Nicotinamide adenine dinucleotide phosphate - reduced -> cobalt-dihydro-precorrin 6 + Nicotinamide adenine dinucleotide phosphate in the cytosol. precorrin-6A reductase (EC 1.3.1.54), encoded by 997892.3.3539_15_13.peg. MetaNetX MNXR82030.
- 2 S-Adenosyl-L-methionine + cobalt-dihydro-precorrin 6 -> 2 S-Adenosyl-L-homocysteine + Carbon dioxide + cobalt-precorrin 8 + proton in the cytosol. precorrin-6Y C5,15-methyltransferase (decarboxylating) (EC 2.1.1.132), encoded by 997892.3.3532_21_17.peg. MetaNetX MNXR71639.
- cobalt-precorrin 8 <-> Cobyrinate in the cytosol. precorrin-8X methylmutase (EC 5.4.1.2), encoded by 997892.3.3533_9_24.peg. MetaNetX MNXR82041.
- 2 ATP + Cobyrinate + 2 L-glutamine + Water -> 2 ADP + Cob(II)yrinate a,c diamide + 2 L-glutamate + proton + Diphosphate in the cytosol. Cob(II)yrinate a,c-diamide synthase (glutamine-hydrolysing) (EC 6.3.1.-), encoded by 997892.3.3531_27.peg. MetaNetX MNXR82083.
- 2 S-Adenosyl-L-methionine + Coproporphyrinogen III -> 2 Carbon dioxide + 2 5-Deoxyadenosine + 2 L-methionine + Protoporphyrinogen IX in the cytosol. Oxygen Independent coproporphyrinogen-III oxidase (EC 1.3.99.22), no gene assigned. MetaNetX MNXR1273.
- ATP + Cob(I)yrinate a,c diamide + proton -> Adenosyl cobyrinate diamide + triphosphate(5-) in the cytosol. cob(I)yrinic acid a,c-diamide adenosyltransferase (EC 2.5.1.17), encoded by 997892.3.2266_30.peg or 997892.3.3530_30.peg. MetaNetX MNXR82082.
- Adenosyl cobyrinate diamide + 4 ATP + 4 L-glutamine + 4 Water -> adenosyl-cobyric acid + 4 ADP + 4 L-glutamate + 4 proton + 4 hydrogenphosphate in the cytosol. adenosylcobyric acid synthase (glutamine-hydrolysing) (EC 6.3.5.10), encoded by 997892.3.3529.peg. MetaNetX MNXR81554.
- adenosyl-cobyric acid + D-1-Aminopropan-2-ol O-phosphate + ATP -> Adenosyl cobinamide phosphate + ADP + proton + hydrogenphosphate in the cytosol. adenosylcobinamide-phosphate synthase (EC 6.3.1.10), encoded by 997892.3.3527_33.peg. MetaNetX MNXR469.
- S-Adenosyl-L-methionine + Precorrin 3B -> S-Adenosyl-L-homocysteine + 3 proton + Precorrin 4 in the cytosol. precorrin-3B C17-methyltransferase (EC 2.1.1.131), encoded by 997892.3.3533_9_24.peg or 997892.3.3538_9.peg. MetaNetX MNXR4114.
- S-Adenosyl-L-methionine + Precorrin 4 -> S-Adenosyl-L-homocysteine + proton + Precorrin 5 in the cytosol. precorrin-4 C11-methyltransferase (EC 2.1.1.133), encoded by 997892.3.3538_9.peg. MetaNetX MNXR4113.
- S-Adenosyl-L-methionine + dihydrosirohydrochlorin -> S-Adenosyl-L-homocysteine + proton + Precorrin 3 A in the cytosol. precorrin-2 C20-methyltransferase (EC 2.1.1.130), encoded by 997892.3.3536.peg. MetaNetX MNXR4115.
- proton + Nicotinamide adenine dinucleotide phosphate - reduced + Precorrin 6A -> Nicotinamide adenine dinucleotide phosphate + Precorrin 6B in the cytosol. precorrin-6A reductase (EC 1.3.1.54), encoded by 997892.3.3539_15_13.peg. MetaNetX MNXR83575.
- 2 S-Adenosyl-L-methionine + Precorrin 6B -> 2 S-Adenosyl-L-homocysteine + Carbon dioxide + 2 proton + Precorrin 8 in the cytosol. precorrin-6Y C5,15-methyltransferase (decarboxylating) (EC 2.1.1.132), encoded by 997892.3.3532_21_17.peg. MetaNetX MNXR82040.
- proton + Precorrin 8 -> Hydrogenobyrinate in the cytosol. precorrin-8X methylmutase (EC 5.4.1.2), encoded by 997892.3.3533_9_24.peg. MetaNetX MNXR83577.
- 2 ATP + 2 L-glutamine + 2 Water + Hydrogenobyrinate -> 2 ADP + 2 L-glutamate + 2 proton + Hydrogenobyrinate a,c diamide + 2 hydrogenphosphate in the cytosol. Coenzyme B12 biosynthesis/Uroporphyrinogen III to Coenzyme B12, encoded by WP_032811728.1. MetaNetX MNXR34129.
- 2 ATP + 2 L-glutamine + Water + Hydrogenobyrinate -> 2 ADP + 2 L-glutamate + proton + Hydrogenobyrinate a,c diamide + Diphosphate in the cytosol. Hydrogenobyrinate  <=> Hydrogenobyrinate a,c diamide (EC 6.3.5.9, 6.3.5.11), encoded by 997892.3.3531_27.peg. MetaNetX MNXR69835.
- N1-(5-Phospho-alpha-D-ribosyl)-5,6-dimethylbenzimidazole + Water -> hydrogenphosphate + N1-(alpha-D-ribosyl)-5,6-dimethylbenzimidazole in the cytosol. alpha-ribazole 5-phosphate phosphatase (EC 3.1.3.-), encoded by HMPREF1074_RS06325. MetaNetX MNXR4671.
- Co2+ + sirohydrochlorin -> cobalt-precorrin 2 + proton in the cytosol. sirohydrochlorin cobaltochelatase, irreversible (EC 4.99.1.3), encoded by 997892.3.3534_3.peg. MetaNetX MNXR85382.
- proton + L-Threonine O-3-phosphate -> D-1-Aminopropan-2-ol O-phosphate + Carbon dioxide in the cytosol. threonine-phosphate decarboxylase (EC 4.1.1.81), encoded by 997892.3.3528.peg. MetaNetX MNXR5061.

Genes: 997892.3.3523_35.peg, 997892.3.3527_33.peg, 997892.3.3529.peg, HMPREF1074_RS06340, HMPREF1074_RS17250, 997892.3.3525_37.peg, WP_032811728.1, 997892.3.3533_9_24.peg, 997892.3.3538_9.peg, 997892.3.3539_15_13.peg, 997892.3.3532_21_17.peg, 997892.3.2266_30.peg, 997892.3.3530_30.peg, 997892.3.3531_27.peg, 997892.3.3536.peg, HMPREF1074_RS06325, 997892.3.3534_3.peg, 997892.3.3528.peg